One subsystem of iNJ661 (opencobra/m_model_collection), a genome-scale metabolic model of Mycobacterium tuberculosis H37Rv: 19 reactions and 47 genes.
The model file names no subsystems; reactions are grouped by the subsystem or pathway that their identifiers have in BiGG, VMH, KEGG or MetaCyc, so a group may be only a fragment of its pathway.

reaction | equation | compartment | EC | gene rule | PMID
ATP synthase (four protons for one ATP) | Phosphate [cytosol] + ADP [cytosol] + 4 H+ [extraorganism] ⇌ H2O [cytosol] + 3 H+ [cytosol] + ATP [cytosol] | several | 3.6.3.14 | atpF and atpG and atpB and atpH and atpE and atpD and atpC and atpA | -
cytochrome oxidase bd (ubiquinol-8: 2 protons) | 2 H+ [cytosol] + 0.5 O2 [cytosol] + Ubiquinol-8 [cytosol] → H2O [cytosol] + 2 H+ [extraorganism] + Ubiquinone-8 [cytosol] | several | - | cydD and cydB and cydC and cydA | -
L-Lactate dehydrogenase (ubiquinone) | L-Lactate + Ubiquinone-8 → Pyruvate + Ubiquinol-8 | cytosol | 1.1.2.3 | lldD2 | -
menadione synthase | 2 NADPH + 3 H+ + 1,4-Dihydroxy-2-naphthoate → 2 H2O + menadione + 2 NADP+ | cytosol | - | - | -
menadione synthase | 3 H+ + 1,4-Dihydroxy-2-naphthoate + 2 NADH → 2 H2O + menadione + 2 NAD+ | cytosol | - | - | -
NADH dehydrogenase | Ubiquinone + H+ + NADH ⇌ NAD+ + Ubiquinol | cytosol | - | nuoN and nuoE and nuoA and nuoL and nuoJ and nuoH and nuoI and nuoF and Rv0082 and nuoD and nuoB and nuoM and nuoC and nuoK | -
NADH dehydrogenase (ubiquinone-8 ) | H+ + NADH + Ubiquinone-8 → NAD+ + Ubiquinol-8 | cytosol | - | nuoN and nuoE and nuoA and nuoL and nuoJ and nuoH and nuoI and nuoF and Rv0082 and nuoD and nuoB and nuoM and nuoC and nuoK | -
NADH dehydrogenase (demethylmenaquinone-8 & 0 protons) | H+ + NADH + 2-Demethylmenaquinone 8 → 2-Demethylmenaquinol 8 + NAD+ | cytosol | - | nuoN and nuoE and nuoA and nuoL and nuoJ and nuoH and nuoI and nuoF and Rv0082 and nuoD and nuoB and nuoM and nuoC and nuoK | -
NAD transhydrogenase | NADPH + NAD+ → NADH + NADP+ | cytosol | 1.6.1.1, 1.6.1.2, 1.6.1.3 | pntB and pntAb and pntAa | -
Nitrate reductase (Ubiquinol-8) | 2 H+ [cytosol] + Nitrate [cytosol] + Ubiquinol-8 [cytosol] → H2O [cytosol] + Nitrite [cytosol] + 2 H+ [extraorganism] + Ubiquinone-8 [cytosol] | several | - | narH and narG and narI and narJ | -
nitrite Reductase (NADH) | 5 H+ + Nitrite + 3 NADH → 2 H2O + 3 NAD+ + Ammonium | cytosol | 1.7.1.15, 1.7.1.4 | nirB and nirD and sirA | -
polyphosphate kinase | Diphosphate + ATP → ADP + Inorganic triphosphate | cytosol | - | ppk1 | -
Quinone reductase | Ubiquinone + H+ + NADPH ⇌ NADP+ + Ubiquinol | cytosol | - | Rv3777 | -
thioredoxin reductase (NADPH) | NADPH + H+ + Oxidized thioredoxin → Reduced thioredoxin + NADP+ | cytosol | 1.6.4.5, 1.8.1.9 | trxB2 | -
cytochrome-c reductase (ubiquinol: 2 protons) | 2 H+ [cytosol] + 2 Ferricytochrome c [cytosol] + Ubiquinol [cytosol] → 2 Ferrocytochrome c [cytosol] + 2 H+ [extraorganism] + Ubiquinone [cytosol] | several | - | qcrA and qcrB and qcrC | -
cytochrome-c oxidase (2 protons) | 2 Ferrocytochrome c + 0.5 O2 → H2O + 2 Ferricytochrome c | cytosol | - | ctaE and Rv1451 and ctaD and ctaC | -
L-Lactate dehydrogenase (menaquinone) | Menaquinone 8 + L-Lactate → Menaquinol 8 + Pyruvate | cytosol | 1.1.2.3 | lldD2 | -
Nitrate reductase (Menaquinol-8) | Menaquinol 8 [cytosol] + 2 H+ [cytosol] + Nitrate [cytosol] → H2O [cytosol] + Menaquinone 8 [cytosol] + Nitrite [cytosol] + 2 H+ [extraorganism] | several | - | narH and narG and narI and narJ | -
NADH dehydrogenase (menaquinone-8 & 0 protons) | Menaquinone 8 + H+ + NADH → Menaquinol 8 + NAD+ | cytosol | - | nuoN and nuoE and nuoA and nuoL and nuoJ and nuoH and nuoI and nuoF and Rv0082 and nuoD and nuoB and nuoM and nuoC and nuoK | -

Subsystem: Oxidative Phosphorylation